# Metabolic pathways - Amedibacterium intestinale 9CBEGH2 (part 3 of 3)
KEGG pathway absi01100
Organism: Amedibacterium intestinale 9CBEGH2 (Prokaryotes > Bacteria > other Bacillota > Amedibacterium)
Derived from the reference map by orthology, which does not show that the pathway is active here.

Further reactions:
- UMP <=> Uracil. UMP + Diphosphate <=> Uracil + 5-Phospho-alpha-D-ribose 1-diphosphate (R00966, EC 2.4.2.9). Catalysed by uracil phosphoribosyltransferase: upp (A9CBEGH2_20750); pyrimidine operon attenuation protein / uracil phosphoribosyltransferase: pyrR (A9CBEGH2_23170).
- UMP <=> Uridine. UTP + Uridine <=> UDP + UMP (R00967). Catalysed by uridine kinase: udk, A9CBEGH2_11410.
- UMP <=> Uridine. GTP + Uridine <=> GDP + UMP (R00968, EC 2.7.1.48). Catalysed by uridine kinase: udk, A9CBEGH2_11410.
- UMP <=> Uridine. ITP + Uridine <=> IDP + UMP (R00970). Catalysed by uridine kinase: udk, A9CBEGH2_11410.
- UMP <=> Uridine. dGTP + Uridine <=> dGDP + UMP (R01880). Catalysed by uridine kinase: udk, A9CBEGH2_11410.
- UMP <=> Uridine. dTTP + Uridine <=> dTDP + UMP (R02097). Catalysed by uridine kinase: udk, A9CBEGH2_11410.
- UMP <=> Uridine. dCTP + Uridine <=> dCDP + UMP (R02327). Catalysed by uridine kinase: udk, A9CBEGH2_11410.
- UMP <=> Uridine. dUTP + Uridine <=> dUDP + UMP (R02332). Catalysed by uridine kinase: udk, A9CBEGH2_11410.
- Thiamin diphosphate <=> Thiamin monophosphate. Thiamin diphosphate + H2O <=> Thiamin monophosphate + Orthophosphate (R00615, EC 3.6.1.-). Catalysed by ribosome biogenesis GTPase / thiamine phosphate phosphatase: rsgA.
- Thiamin diphosphate <=> Thiamin triphosphate. Thiamin diphosphate + ADP <=> Thiamin triphosphate + AMP (R11319, EC 2.7.4.3). Catalysed by adenylate kinase: adk.
- Inositol 1-phosphate <=> myo-Inositol. Inositol 1-phosphate + H2O <=> myo-Inositol + Orthophosphate (R01185, EC 3.1.3.25). Catalysed by myo-inositol-1(or 4)-monophosphatase: A9CBEGH2_07110, suhB.
- meso-2,6-Diaminoheptanedioate <=> UDP-N-acetylmuramoyl-L-alanyl-gamma-D-glutamyl-meso-2,6-diaminopimelate. ATP + UDP-N-acetylmuramoyl-L-alanyl-D-glutamate + meso-2,6-Diaminoheptanedioate <=> ADP + Orthophosphate + UDP-N-acetylmuramoyl-L-alanyl-gamma-D-glutamyl-meso-2,6-diaminopimelate (R02788, EC 6.3.2.13). Catalysed by UDP-N-acetylmuramoyl-L-alanyl-D-glutamate--2,6-diaminopimelate ligase: murE_1 (A9CBEGH2_02690), murE_2 (A9CBEGH2_06000).
- UDP-N-acetylmuramoyl-L-alanyl-gamma-D-glutamyl-meso-2,6-diaminopimelate <=> UDP-N-acetylmuramoyl-L-alanyl-D-glutamyl-6-carboxy-L-lysyl-D-alanyl-D-alanine. ATP + UDP-N-acetylmuramoyl-L-alanyl-gamma-D-glutamyl-meso-2,6-diaminopimelate + D-Alanyl-D-alanine <=> ADP + Orthophosphate + UDP-N-acetylmuramoyl-L-alanyl-D-glutamyl-6-carboxy-L-lysyl-D-alanyl-D-alanine (R04617, EC 6.3.2.10). Catalysed by UDP-N-acetylmuramoyl-tripeptide--D-alanyl-D-alanine ligase: murF (A9CBEGH2_02840), A9CBEGH2_23210.
- UDP-N-acetylmuramoyl-L-alanyl-D-glutamyl-6-carboxy-L-lysyl-D-alanyl-D-alanine <=> Undecaprenyl-diphospho-N-acetylmuramoyl-L-alanyl-D-glutamyl-meso-2,6-diaminopimeloyl-D-alanyl-D-alanine. UDP-N-acetylmuramoyl-L-alanyl-D-glutamyl-6-carboxy-L-lysyl-D-alanyl-D-alanine + di-trans,poly-cis-Undecaprenyl phosphate <=> UMP + Undecaprenyl-diphospho-N-acetylmuramoyl-L-alanyl-D-glutamyl-meso-2,6-diaminopimeloyl-D-alanyl-D-alanine (R05630, EC 2.7.8.13). Catalysed by phospho-N-acetylmuramoyl-pentapeptide-transferase: mraY (A9CBEGH2_02700).
- Undecaprenyl-diphospho-N-acetylmuramoyl-L-alanyl-D-glutamyl-meso-2,6-diaminopimeloyl-D-alanyl-D-alanine <=> Undecaprenyl-diphospho-N-acetylmuramoyl-(N-acetylglucosamine)-L-alanyl-D-glutamyl-meso-2,6-diaminopimeloyl-D-alanyl-D-alanine. Undecaprenyl-diphospho-N-acetylmuramoyl-L-alanyl-D-glutamyl-meso-2,6-diaminopimeloyl-D-alanyl-D-alanine + UDP-N-acetyl-alpha-D-glucosamine <=> Undecaprenyl-diphospho-N-acetylmuramoyl-(N-acetylglucosamine)-L-alanyl-D-glutamyl-meso-2,6-diaminopimeloyl-D-alanyl-D-alanine + UDP (R05032, EC 2.4.1.227). Catalysed by UDP-N-acetylglucosamine--N-acetylmuramyl-(pentapeptide) pyrophosphoryl-undecaprenol N-acetylglucosamine transferase: murG (A9CBEGH2_10910).
- alpha,alpha'-Trehalose 6-phosphate <=> D-Glucose. H2O + alpha,alpha'-Trehalose 6-phosphate <=> D-Glucose + D-Glucose 6-phosphate (R00837, EC 3.2.1.93). Catalysed by trehalose-6-phosphate hydrolase: treA (A9CBEGH2_13790).
- Cellobiose <=> D-Glucose. Cellobiose + H2O <=> 2 D-Glucose (R00306, EC 3.2.1.21). Catalysed by beta-glucosidase: A9CBEGH2_15680.
- Cellodextrin <=> Cellobiose. Cellodextrin + (n-2) H2O <=> (n-2) D-Glucose + Cellobiose (R02887, EC 3.2.1.21). Catalysed by beta-glucosidase: A9CBEGH2_15680.
- beta-D-Glucoside <=> D-Glucose. beta-D-Glucoside + H2O <=> D-Glucose + ROH (R03527, EC 3.2.1.21). Catalysed by beta-glucosidase: A9CBEGH2_15680.
- D-Glucuronolactone <=> D-Glucarate. D-Glucuronolactone + NAD+ + 2 H2O <=> D-Glucarate + NADH + H+ (R02957, EC 1.2.1.3). Catalysed by aldehyde dehydrogenase (NAD+): A9CBEGH2_11240.
- Indole-3-acetaldehyde <=> Indole-3-acetate. Indole-3-acetaldehyde + NAD+ + H2O <=> Indole-3-acetate + NADH + H+ (R02678, EC 1.2.1.3). Catalysed by aldehyde dehydrogenase (NAD+): A9CBEGH2_11240.
- Phenylacetyl-CoA <=> Phenylacetic acid. Phenylacetyl-CoA + H2O <=> Phenylacetic acid + CoA (R09840, EC 3.1.2.-). Catalysed by acyl-CoA thioesterase: A9CBEGH2_00400, A9CBEGH2_12900.
- Nicotinate D-ribonucleotide <=> Nicotinate. Nicotinate D-ribonucleotide + Diphosphate + ADP + Orthophosphate <=> Nicotinate + 5-Phospho-alpha-D-ribose 1-diphosphate + ATP + H2O + H+ (R01724, EC 6.3.4.21). Catalysed by nicotinate phosphoribosyltransferase: A9CBEGH2_03710.
- Nicotinate D-ribonucleotide <=> Deamino-NAD+. Deamino-NAD+ + H2O <=> AMP + Nicotinate D-ribonucleotide (R03004, EC 3.6.1.22). Catalysed by NAD+ diphosphatase: A9CBEGH2_20060.
- Nicotinate D-ribonucleotide <=> Nicotinate D-ribonucleoside. Nicotinate D-ribonucleotide + H2O <=> Nicotinate D-ribonucleoside + Orthophosphate (R03346, EC 3.1.3.5). Catalysed by 5'-nucleotidase: A9CBEGH2_06720.
- Nicotinate D-ribonucleoside <=> Nicotinate. Nicotinate D-ribonucleoside + Orthophosphate <=> Nicotinate + alpha-D-Ribose 1-phosphate + H+ (R02295, EC 2.4.2.1). Catalysed by purine-nucleoside phosphorylase: pupG; purine-nucleoside phosphorylase: A9CBEGH2_23620.
- NAD+ <=> NADP+. ATP + NAD+ <=> ADP + NADP+ (R00104, EC 2.7.1.23). Catalysed by NAD+ kinase: nadK1 (A9CBEGH2_19210).
- NAD+ <=> Nicotinamide. NAD+ + Histone N6-acetyl-L-lysine + H2O <=> Nicotinamide + Histone-L-lysine + O-Acetyl-ADP-ribose + H+ (R10633, EC 2.3.1.286). Catalysed by NAD-dependent protein deacetylase/lipoamidase: cobB (A9CBEGH2_03810).
- NAD+ <=> Nicotinamide. NAD+ + Protein N6-acetyl-L-lysine + H2O <=> Nicotinamide + Protein lysine + O-Acetyl-ADP-ribose + H+ (R10634, EC 2.3.1.286). Catalysed by NAD-dependent protein deacetylase/lipoamidase: cobB.
- dGDP <=> dGTP. dGTP + Pyruvate <=> dGDP + Phosphoenolpyruvate (R01858, EC 2.7.1.40). Catalysed by pyruvate kinase: pyk.
- dGDP <=> dGMP. ATP + dGMP <=> ADP + dGDP (R02090, EC 2.7.4.8). Catalysed by guanylate kinase: gmk.
- dCDP <=> dCMP. ATP + dCMP <=> ADP + dCDP (R01665, EC 2.7.4.25). Catalysed by CMP/dCMP kinase: cmk.
- O-Phospho-L-serine <=> L-Cysteine. O-Phospho-L-serine + Hydrogen sulfide <=> L-Cysteine + Orthophosphate (R07274, EC 2.5.1.47). Catalysed by cysteine synthase: cysK.
- Thiamine <=> 5-(2-Hydroxyethyl)-4-methylthiazole + 4-Amino-5-hydroxymethyl-2-methylpyrimidine. Thiamine + H2O <=> 4-Amino-5-hydroxymethyl-2-methylpyrimidine + 5-(2-Hydroxyethyl)-4-methylthiazole + H+ (R02133, EC 3.5.99.2). Catalysed by thiaminase (transcriptional activator TenA): A9CBEGH2_07300.
- 4-Amino-5-aminomethyl-2-methylpyrimidine <=> 4-Amino-5-hydroxymethyl-2-methylpyrimidine. 4-Amino-5-aminomethyl-2-methylpyrimidine + H2O <=> 4-Amino-5-hydroxymethyl-2-methylpyrimidine + Ammonia (R09993, EC 3.5.99.2). Catalysed by thiaminase (transcriptional activator TenA): A9CBEGH2_07300.
- Thymine <=> Thymidine. Thymidine + Orthophosphate <=> Thymine + 2-Deoxy-D-ribose 1-phosphate (R01570, EC 2.4.2.2). Catalysed by pyrimidine-nucleoside phosphorylase: pdp.
- Thymidine <=> dTMP. ATP + Thymidine <=> ADP + dTMP (R01567, EC 2.7.1.21). Catalysed by thymidine kinase: tdk (A9CBEGH2_17360).
- dTTP <=> dTMP. dTTP + H2O <=> dTMP + Diphosphate (R11323, EC 3.6.1.-). Catalysed by nucleoside triphosphate pyrophosphatase: maf.
- Thymidine <=> dTMP. dTMP + H2O <=> Thymidine + Orthophosphate (R01569, EC 3.1.3.5). Catalysed by 5'-nucleotidase: A9CBEGH2_06720.
- Starch <=> Dextrin. Starch <=> Dextrin + Maltose (R02112, EC 3.2.1.133). Catalysed by cyclomaltodextrinase / maltogenic alpha-amylase / neopullulanase: A9CBEGH2_12970.
- Cyclomaltodextrin <=> Maltodextrin. Cyclomaltodextrin + H2O <=> Maltodextrin (R03122, EC 3.2.1.54). Catalysed by cyclomaltodextrinase / maltogenic alpha-amylase / neopullulanase: A9CBEGH2_12970.
- Maltodextrin <=> Maltose. Maltodextrin + H2O <=> Maltose (R11262, EC 3.2.1.133). Catalysed by cyclomaltodextrinase / maltogenic alpha-amylase / neopullulanase: A9CBEGH2_12970.
- Maltose <=> D-Glucose. Amylose + n D-Glucose <=> n Maltose (R05196, EC 2.4.1.25). Catalysed by 4-alpha-glucanotransferase: malA.
- S-Adenosyl-L-homocysteine <=> S-Inosyl-L-homocysteine. S-Adenosyl-L-homocysteine + H2O <=> S-Inosyl-L-homocysteine + Ammonia (R00193, EC 3.5.4.28). Catalysed by 5-methylthioadenosine/S-adenosylhomocysteine deaminase: A9CBEGH2_16210.
- Tetrahydrobiopterin <=> 7,8-Dihydrobiopterin. Tetrahydrobiopterin + NADP+ <=> 7,8-Dihydrobiopterin + NADPH + H+ (R11765, EC 1.5.1.3). Catalysed by dihydrofolate reductase: folA.
- Naringenin <=> Naringenin 7-O-beta-D-glucoside. Naringenin 7-O-beta-D-glucoside + H2O <=> Naringenin + beta-D-Glucose (R13081, EC 3.2.1.21). Catalysed by beta-glucosidase: A9CBEGH2_15680.
- (S)-4-Hydroxymandelonitrile <=> Dhurrin. Dhurrin + H2O <=> (S)-4-Hydroxymandelonitrile + beta-D-Glucose (R10035, EC 3.2.1.21). Catalysed by beta-glucosidase: A9CBEGH2_15680.
- Galactosylceramide <=> Sulfatide. Sulfatide + H2O <=> Galactosylceramide + Sulfate (R04856, EC 3.1.6.1). Catalysed by arylsulfatase: A9CBEGH2_23250.
- Reduced FMN <=> Prenylated FMNH2. Dimethylallyl phosphate + Reduced FMN <=> Prenylated FMNH2 + Orthophosphate (R11225, EC 2.5.1.129). Catalysed by flavin prenyltransferase: A9CBEGH2_15520.
- (GalNAc)2 (GlcA)1 (S)2 <=> DWA-2. G12336 + H2O <=> DWA-2 + N-Acetylgalactosamine 4-sulfate (R07825, EC 3.2.1.35). Catalysed by hyaluronoglucosaminidase: A9CBEGH2_23850.
- Molybdoenzyme molybdenum cofactor <=> Cytidylyl molybdenum cofactor. Molybdoenzyme molybdenum cofactor + CTP <=> Cytidylyl molybdenum cofactor + Diphosphate (R11582, EC 2.7.7.76). Catalysed by molybdenum cofactor cytidylyltransferase: A9CBEGH2_12110.
- Propanoate <=> Propanoyl-CoA. Acetyl-CoA + Propanoate <=> Acetate + Propanoyl-CoA (R00928, EC 2.8.3.1). Catalysed by propionate CoA-transferase: A9CBEGH2_04230.
- Propanoate <=> Propanoyl phosphate. ATP + Propanoate <=> ADP + Propanoyl phosphate (R01353, EC 2.7.2.1). Catalysed by acetate kinase: ackA.
- D-Galactosamine 6-phosphate <=> D-Tagatose 6-phosphate. D-Galactosamine 6-phosphate + H2O <=> D-Tagatose 6-phosphate + Ammonia (R08365, EC 3.5.99.-). Catalysed by D-galactosamine 6-phosphate deaminase/isomerase: agaS (A9CBEGH2_14910).
- D-Tagatose 6-phosphate <=> D-Tagatose 1,6-bisphosphate. D-Tagatose 6-phosphate + ATP <=> D-Tagatose 1,6-bisphosphate + ADP (R03236, EC 2.7.1.11). Catalysed by 6-phosphofructokinase 1: pfkA.
- D-Tagatose 1,6-bisphosphate <=> D-Glyceraldehyde 3-phosphate. D-Tagatose 1,6-bisphosphate <=> Glycerone phosphate + D-Glyceraldehyde 3-phosphate (R01069, EC 4.1.2.40). Catalysed by D-tagatose-1,6-bisphosphate aldolase subunit GatZ/KbaZ: agaZ (A9CBEGH2_01680).
- D-Tagatose 6-phosphate <=> D-Tagatose 1,6-bisphosphate. CTP + D-Tagatose 6-phosphate <=> CDP + D-Tagatose 1,6-bisphosphate (R03237, EC 2.7.1.11). Catalysed by 6-phosphofructokinase 1: pfkA.
- D-Tagatose 6-phosphate <=> D-Tagatose 1,6-bisphosphate. UTP + D-Tagatose 6-phosphate <=> UDP + D-Tagatose 1,6-bisphosphate (R03238, EC 2.7.1.11). Catalysed by 6-phosphofructokinase 1: pfkA.
- D-Tagatose 6-phosphate <=> D-Tagatose 1,6-bisphosphate. ITP + D-Tagatose 6-phosphate <=> IDP + D-Tagatose 1,6-bisphosphate (R03239, EC 2.7.1.11). Catalysed by 6-phosphofructokinase 1: pfkA.
- myo-Inositol 4-phosphate <=> myo-Inositol. myo-Inositol 4-phosphate + H2O <=> myo-Inositol + Orthophosphate (R01186, EC 3.1.3.25). Catalysed by myo-inositol-1(or 4)-monophosphatase: A9CBEGH2_07110, suhB.
- 4-Aminobutyraldehyde <=> 4-Aminobutanoate. 4-Aminobutyraldehyde + NADP+ + H2O <=> 4-Aminobutanoate + NADPH + H+ (R01986, EC 1.2.1.3). Catalysed by aldehyde dehydrogenase (NAD+): A9CBEGH2_11240.
- 4-Aminobutyraldehyde <=> 4-Aminobutanoate. 4-Aminobutyraldehyde + NAD+ + H2O <=> 4-Aminobutanoate + NADH + H+ (R02549, EC 1.2.1.3). Catalysed by aldehyde dehydrogenase (NAD+): A9CBEGH2_11240.
- Putrescine <=> N-Acetylputrescine. Acetyl-CoA + Putrescine <=> CoA + N-Acetylputrescine (R01154, EC 2.3.1.57). Catalysed by diamine N-acetyltransferase: A9CBEGH2_19750.
- 3'-Phosphoadenylyl sulfate <=> Adenylyl sulfate. 3'-Phosphoadenylyl sulfate + H2O <=> Adenylyl sulfate + Orthophosphate (R00508, EC 3.1.3.7). Catalysed by 3'(2'), 5'-bisphosphate nucleotidase: A9CBEGH2_02940; bifunctional oligoribonuclease and PAP phosphatase NrnA: nrnA (A9CBEGH2_05230).
- UDP-L-arabinose <=> UDP-L-arabinofuranose (R09009, EC 5.4.99.9). Catalysed by UDP-galactopyranose mutase: A9CBEGH2_11190.
- sn-Glycerol 3-phosphate <=> Glycerol. ATP + Glycerol <=> ADP + sn-Glycerol 3-phosphate (R00847, EC 2.7.1.30). Catalysed by glycerol kinase: glpK (A9CBEGH2_10620).
- sn-Glycerol 3-phosphate <=> 1-Acyl-sn-glycerol 3-phosphate. Acyl phosphate + sn-Glycerol 3-phosphate <=> 1-Acyl-sn-glycerol 3-phosphate + Orthophosphate (R12241, EC 2.3.1.275). Catalysed by acyl phosphate:glycerol-3-phosphate acyltransferase: plsY (A9CBEGH2_05590).
- 1,2-Diacyl-sn-glycerol <=> 1,2-Diacyl-3-alpha-D-glucosyl-sn-glycerol. UDP-glucose + 1,2-Diacyl-sn-glycerol <=> UDP + 1,2-Diacyl-3-alpha-D-glucosyl-sn-glycerol (R10850, EC 2.4.1.337). Catalysed by 1,2-diacylglycerol 3-alpha-glucosyltransferase: A9CBEGH2_02970.
- N-Acetyl-D-glucosamine 6-phosphate <=> D-Glucosamine 6-phosphate. N-Acetyl-D-glucosamine 6-phosphate + H2O <=> D-Glucosamine 6-phosphate + Acetate (R02059, EC 3.5.1.25). Catalysed by N-acetylglucosamine-6-phosphate deacetylase: nagA-2 (A9CBEGH2_13460), A9CBEGH2_17520.
- N-Acetyl-D-glucosamine 6-phosphate <=> N-Acetyl-D-mannosamine 6-phosphate (R02087, EC 5.1.3.9). Catalysed by N-acylglucosamine-6-phosphate 2-epimerase: nanE_1 (A9CBEGH2_11080), nanE_2 (A9CBEGH2_16550).
- N-Acetyl-D-glucosamine 6-phosphate <=> N-Acetylmuramic acid 6-phosphate. (R)-Lactate + N-Acetyl-D-glucosamine 6-phosphate <=> N-Acetylmuramic acid 6-phosphate + H2O (R08555, EC 4.2.1.126). Catalysed by N-acetylmuramic acid 6-phosphate etherase: murQ2 (A9CBEGH2_19420).
- Ethylene glycol <=> Glycolaldehyde. Ethylene glycol + NAD+ <=> Glycolaldehyde + NADH + H+ (R01781, EC 1.1.1.77). Catalysed by lactaldehyde reductase: fucO (A9CBEGH2_16580).
- Taurocholate <=> Cholic acid. Taurocholate + H2O <=> Cholic acid + Taurine (R02797, EC 3.5.1.24). Catalysed by choloylglycine hydrolase: A9CBEGH2_18120.
- Glycocholate <=> Cholic acid. Glycocholate + H2O <=> Cholic acid + Glycine (R05835, EC 3.5.1.24). Catalysed by choloylglycine hydrolase: A9CBEGH2_18120.
- CDP-diacylglycerol <=> Phosphatidylglycerophosphate. CDP-diacylglycerol + sn-Glycerol 3-phosphate <=> CMP + Phosphatidylglycerophosphate (R01801, EC 2.7.8.5). Catalysed by CDP-diacylglycerol---glycerol-3-phosphate 3-phosphatidyltransferase: pgsA (A9CBEGH2_09190).
- Cardiolipin <=> Phosphatidylglycerol. 2 Phosphatidylglycerol <=> Cardiolipin + Glycerol (R07390, EC 2.7.8.-). Catalysed by cardiolipin synthase A/B: A9CBEGH2_15100.
- Cardiolipin <=> Phosphatidylglycerol. Phosphatidylglycerol + Phosphatidylethanolamine <=> Cardiolipin + Ethanolamine (R11062, EC 2.7.8.-). Catalysed by cardiolipin synthase C: A9CBEGH2_19970.
- D-Glucose 6-phosphate <=> D-Glucose. ATP + D-Glucose <=> ADP + D-Glucose 6-phosphate (R00299, EC 2.7.1.2). Catalysed by glucokinase: glcK_1, glcK_2, A9CBEGH2_18310, glcK_3.
- D-Glucose 6-phosphate <=> D-Fructose 6-phosphate (R00771, EC 5.3.1.9). Catalysed by glucose-6-phosphate isomerase: pgi; glucose-6-phosphate isomerase, archaeal: A9CBEGH2_12700.
- Cys-Gly <=> Glycine + L-Cysteine. Cys-Gly + H2O <=> L-Cysteine + Glycine (R00899, EC 3.4.11.1). Catalysed by leucyl aminopeptidase: pepA (A9CBEGH2_20740).
- R-S-Cysteinylglycine <=> S-Substituted L-cysteine. R-S-Cysteinylglycine + H2O <=> S-Substituted L-cysteine + Glycine (R04951, EC 3.4.11.1). Catalysed by leucyl aminopeptidase: pepA.
- L-Asparagine <=> L-Aspartate. ATP + L-Aspartate + Ammonia <=> AMP + Diphosphate + L-Asparagine (R00483, EC 6.3.1.1). Catalysed by aspartate--ammonia ligase: asnA (A9CBEGH2_03620).
- L-Asparagine <=> L-Aspartate. L-Asparagine + H2O <=> L-Aspartate + Ammonia (R00485, EC 3.5.1.1). Catalysed by L-asparaginase: ansA (A9CBEGH2_01230).
- L-Asparagine <=> L-Aspartate. ATP + L-Aspartate + L-Glutamine + H2O <=> AMP + Diphosphate + L-Asparagine + L-Glutamate (R00578, EC 6.3.5.4). Catalysed by asparagine synthase (glutamine-hydrolysing): asnH (A9CBEGH2_08300), asnO (A9CBEGH2_10100).
- ITP <=> IMP. ITP + H2O <=> IMP + Diphosphate (R00720, EC 3.6.1.66). Catalysed by XTP/dITP diphosphohydrolase: A9CBEGH2_10170.
- ADP-ribose <=> D-Ribose 5-phosphate. ADP-ribose + H2O <=> AMP + D-Ribose 5-phosphate (R01054, EC 3.6.1.13, 3.6.1.-). Catalysed by ADP-ribose diphosphatase: A9CBEGH2_05660.
- Cob(I)alamin <=> Cobamide coenzyme. ATP + Cob(I)alamin <=> Triphosphate + Cobamide coenzyme (R01492, EC 2.5.1.17). Catalysed by cob(I)alamin adenosyltransferase: A9CBEGH2_18330.
- Deoxycytidine <=> dCMP. dCMP + H2O <=> Deoxycytidine + Orthophosphate (R01664, EC 3.1.3.5). Catalysed by 5'-nucleotidase: A9CBEGH2_06720.
- (R)-S-Lactoylglutathione <=> (R)-Lactate. (R)-S-Lactoylglutathione + H2O <=> Glutathione + (R)-Lactate (R01736, EC 3.1.2.6). Catalysed by hydroxyacylglutathione hydrolase: A9CBEGH2_06290.
- Imidazole-4-acetaldehyde <=> Imidazole-4-acetate. Imidazole-4-acetaldehyde + NAD+ + H2O <=> Imidazole-4-acetate + NADH + H+ (R04065, EC 1.2.1.3). Catalysed by aldehyde dehydrogenase (NAD+): A9CBEGH2_11240.
- Propane-1,2-diol <=> (S)-Lactaldehyde. Propane-1,2-diol + NAD+ <=> (S)-Lactaldehyde + NADH + H+ (R02257, EC 1.1.1.77). Catalysed by lactaldehyde reductase: fucO.
- Nicotinamide-beta-riboside <=> Nicotinamide. Nicotinamide-beta-riboside + Orthophosphate <=> Nicotinamide + alpha-D-Ribose 1-phosphate (R02294, EC 2.4.2.1). Catalysed by purine-nucleoside phosphorylase: pupG; purine-nucleoside phosphorylase: A9CBEGH2_23620.
- Nicotinamide-beta-riboside <=> Nicotinamide D-ribonucleotide. Nicotinamide D-ribonucleotide + H2O <=> Nicotinamide-beta-riboside + Orthophosphate (R02323, EC 3.1.3.5). Catalysed by 5'-nucleotidase: A9CBEGH2_06720.
- Nicotinamide D-ribonucleotide <=> NAD+. NAD+ + H2O <=> AMP + Nicotinamide D-ribonucleotide (R00103, EC 3.6.1.22). Catalysed by NAD+ diphosphatase: A9CBEGH2_20060.
- Nicotinamide D-ribonucleotide <=> NAD+. ATP + Nicotinamide D-ribonucleotide <=> Diphosphate + NAD+ (R00137, EC 2.7.7.18). Catalysed by nicotinate-nucleotide adenylyltransferase: nadD.
- Nicotinamide D-ribonucleotide <=> Nicotinate D-ribonucleotide. Nicotinamide D-ribonucleotide + H2O <=> Nicotinate D-ribonucleotide + Ammonia (R02322, EC 3.5.1.42). Catalysed by nicotinamide-nucleotide amidase: cinA (A9CBEGH2_09180).
- Deoxycytidine <=> Deoxyuridine. Deoxycytidine + H2O <=> Deoxyuridine + Ammonia (R02485, EC 3.5.4.5). Catalysed by cytidine deaminase: A9CBEGH2_06160.
- Deoxyuridine <=> dUMP. ATP + Deoxyuridine <=> ADP + dUMP (R02099, EC 2.7.1.21). Catalysed by thymidine kinase: tdk.
- Deoxyuridine <=> dUMP. dUMP + H2O <=> Deoxyuridine + Orthophosphate (R02102, EC 3.1.3.5). Catalysed by 5'-nucleotidase: A9CBEGH2_06720.
- Deoxyuridine <=> Uracil. Deoxyuridine + Orthophosphate <=> Uracil + 2-Deoxy-D-ribose 1-phosphate (R02484, EC 2.4.2.2, 2.4.2.1). Catalysed by pyrimidine-nucleoside phosphorylase: pdp; purine-nucleoside phosphorylase: pupG; purine-nucleoside phosphorylase: A9CBEGH2_23620.
- Mannitol <=> D-Mannitol 1-phosphate. Protein N(pi)-phospho-L-histidine + Mannitol <=> Protein histidine + D-Mannitol 1-phosphate (R02704, EC 2.7.1.197). Catalysed by mannitol PTS system EIICBA or EIICB component: mtlA (A9CBEGH2_07370).
- beta-D-Fructose 6-phosphate <=> alpha-D-Glucose 6-phosphate. alpha-D-Glucose 6-phosphate <=> beta-D-Fructose 6-phosphate (R02740, EC 5.3.1.9). Catalysed by glucose-6-phosphate isomerase: pgi; glucose-6-phosphate isomerase, archaeal: A9CBEGH2_12700.
- 2-Deoxy-D-ribose 1-phosphate <=> 2-Deoxy-D-ribose 5-phosphate (R02749, EC 5.4.2.7). Catalysed by phosphopentomutase: deoB.
- 2-Deoxy-D-ribose 5-phosphate <=> D-Glyceraldehyde 3-phosphate. 2-Deoxy-D-ribose 5-phosphate <=> D-Glyceraldehyde 3-phosphate + Acetaldehyde (R01066, EC 4.1.2.4). Catalysed by deoxyribose-phosphate aldolase: deoC (A9CBEGH2_12750), deoC1 (A9CBEGH2_14460), A9CBEGH2_20440.
- UDP-N-acetylmuramoyl-L-alanine <=> UDP-N-acetylmuramoyl-L-alanyl-D-glutamate. ATP + UDP-N-acetylmuramoyl-L-alanine + D-Glutamate <=> ADP + Orthophosphate + UDP-N-acetylmuramoyl-L-alanyl-D-glutamate (R02783, EC 6.3.2.9). Catalysed by UDP-N-acetylmuramoylalanine--D-glutamate ligase: murD (A9CBEGH2_02710).
- UDP-N-acetylmuramoyl-L-alanyl-gamma-D-glutamyl-L-lysine <=> UDPMurNAc(oyl-L-Ala-D-gamma-Glu-L-Lys-D-Ala-D-Ala). ATP + UDP-N-acetylmuramoyl-L-alanyl-gamma-D-glutamyl-L-lysine + D-Alanyl-D-alanine <=> ADP + Orthophosphate + UDPMurNAc(oyl-L-Ala-D-gamma-Glu-L-Lys-D-Ala-D-Ala) (R04573, EC 6.3.2.10). Catalysed by UDP-N-acetylmuramoyl-tripeptide--D-alanyl-D-alanine ligase: murF, A9CBEGH2_23210.
- UDPMurNAc(oyl-L-Ala-D-gamma-Glu-L-Lys-D-Ala-D-Ala) <=> MurAc(oyl-L-Ala-D-gamma-Glu-L-Lys-D-Ala-D-Ala)-diphospho-undecaprenol. UDPMurNAc(oyl-L-Ala-D-gamma-Glu-L-Lys-D-Ala-D-Ala) + di-trans,poly-cis-Undecaprenyl phosphate <=> UMP + MurAc(oyl-L-Ala-D-gamma-Glu-L-Lys-D-Ala-D-Ala)-diphospho-undecaprenol (R05629, EC 2.7.8.13). Catalysed by phospho-N-acetylmuramoyl-pentapeptide-transferase: mraY.
- MurAc(oyl-L-Ala-D-gamma-Glu-L-Lys-D-Ala-D-Ala)-diphospho-undecaprenol <=> Undecaprenyl-diphospho-N-acetylmuramoyl-(N-acetylglucosamine)-L-alanyl-gamma-D-glutamyl-L-lysyl-D-alanyl-D-alanine. MurAc(oyl-L-Ala-D-gamma-Glu-L-Lys-D-Ala-D-Ala)-diphospho-undecaprenol + UDP-N-acetyl-alpha-D-glucosamine <=> Undecaprenyl-diphospho-N-acetylmuramoyl-(N-acetylglucosamine)-L-alanyl-gamma-D-glutamyl-L-lysyl-D-alanyl-D-alanine + UDP (R05662, EC 2.4.1.227). Catalysed by UDP-N-acetylglucosamine--N-acetylmuramyl-(pentapeptide) pyrophosphoryl-undecaprenol N-acetylglucosamine transferase: murG.
- Undecaprenyl-diphospho-N-acetylmuramoyl-(N-acetylglucosamine)-L-alanyl-gamma-D-glutamyl-L-lysyl-D-alanyl-D-alanine <=> Undecaprenyl-diphospho-N-acetylmuramoyl-(N-acetylglucosamine)-L-alanyl-D-isoglutaminyl-L-lysyl-D-alanyl-D-alanine. ATP + Undecaprenyl-diphospho-N-acetylmuramoyl-(N-acetylglucosamine)-L-alanyl-gamma-D-glutamyl-L-lysyl-D-alanyl-D-alanine + Ammonia <=> ADP + Orthophosphate + Undecaprenyl-diphospho-N-acetylmuramoyl-(N-acetylglucosamine)-L-alanyl-D-isoglutaminyl-L-lysyl-D-alanyl-D-alanine (R05030, EC 6.3.5.13). Catalysed by lipid II isoglutaminyl synthase (glutamine-hydrolysing): A9CBEGH2_06490; lipid II isoglutaminyl synthase (glutamine-hydrolysing): A9CBEGH2_06500.
- XTP <=> Xanthosine 5'-phosphate. XTP + H2O <=> Xanthosine 5'-phosphate + Diphosphate (R02720, EC 3.6.1.66). Catalysed by XTP/dITP diphosphohydrolase: A9CBEGH2_10170.
- Pantetheine <=> Pantetheine 4'-phosphate. ATP + Pantetheine <=> ADP + Pantetheine 4'-phosphate (R02971, EC 2.7.1.33). Catalysed by type III pantothenate kinase: coaX.
- 3-Mercaptolactate <=> Mercaptopyruvate. 3-Mercaptolactate + NAD+ <=> Mercaptopyruvate + NADH + H+ (R03104, EC 1.1.1.27). Catalysed by L-lactate dehydrogenase: ldh2.
- UDP-N-acetylmuramoyl-L-alanine <=> UDP-N-acetylmuramate. ATP + UDP-N-acetylmuramate + L-Alanine <=> ADP + Orthophosphate + UDP-N-acetylmuramoyl-L-alanine (R03193, EC 6.3.2.8). Catalysed by UDP-N-acetylmuramate--alanine ligase: murC (A9CBEGH2_08400).
- 4-Trimethylammoniobutanal <=> 4-Trimethylammoniobutanoate. 4-Trimethylammoniobutanal + NAD+ + H2O <=> 4-Trimethylammoniobutanoate + NADH + H+ (R03283, EC 1.2.1.3). Catalysed by aldehyde dehydrogenase (NAD+): A9CBEGH2_11240.
- 2-Carboxy-2,5-dihydro-5-oxofuran-2-acetate <=> 2-Oxo-2,3-dihydrofuran-5-acetate. 2-Carboxy-2,5-dihydro-5-oxofuran-2-acetate <=> 2-Oxo-2,3-dihydrofuran-5-acetate + CO2 (R03470, EC 4.1.1.44). Catalysed by 4-carboxymuconolactone decarboxylase: A9CBEGH2_18390.
- 2',3'-Cyclic AMP <=> 3'-AMP. 2',3'-Cyclic AMP + H2O <=> 3'-AMP (R03537, EC 3.1.4.16). Catalysed by 2',3'-cyclic-nucleotide 2'-phosphodiesterase: ymdB (A9CBEGH2_09150).
- 2',3'-Cyclic UMP <=> 3'-UMP. 2',3'-Cyclic UMP + H2O <=> 3'-UMP (R03538, EC 3.1.4.16). Catalysed by 2',3'-cyclic-nucleotide 2'-phosphodiesterase: ymdB.
- Carbamate <=> Carbamoyl phosphate. ATP + Carbamate <=> ADP + Carbamoyl phosphate (R01395, EC 6.3.5.5). Catalysed by carbamoyl-phosphate synthase large subunit: carB; carbamoyl-phosphate synthase small subunit: carA.
- D-Allose 6-phosphate <=> D-Allulose 6-phosphate (R09030, EC 5.3.1.6). Catalysed by ribose 5-phosphate isomerase B: ywlF.
- L-Selenocysteine <=> L-Alanine + Hydrogen selenide. L-Selenocysteine + Reduced acceptor <=> Hydrogen selenide + L-Alanine + Acceptor (R03599, EC 4.4.1.16). Catalysed by cysteine desulfurase / selenocysteine lyase: A9CBEGH2_09600.
- Hydrogen selenide <=> Selenophosphoric acid. ATP + Hydrogen selenide + H2O <=> AMP + Selenophosphoric acid + Orthophosphate (R03595, EC 2.7.9.3). Catalysed by selenide, water dikinase: A9CBEGH2_15260.
- Glutaminyl-tRNA <=> L-Glutamyl-tRNA(Gln). Glutaminyl-tRNA + L-Glutamate + Orthophosphate + ADP <=> L-Glutamyl-tRNA(Gln) + L-Glutamine + ATP + H2O (R03905, EC 6.3.5.7). Catalysed by aspartyl-tRNA(Asn)/glutamyl-tRNA(Gln) amidotransferase subunit A: gatA (A9CBEGH2_23720); aspartyl-tRNA(Asn)/glutamyl-tRNA(Gln) amidotransferase subunit B: gatB (A9CBEGH2_23730); aspartyl-tRNA(Asn)/glutamyl-tRNA(Gln) amidotransferase subunit C: A9CBEGH2_23710.
- L-Glutamyl-tRNA(Gln) <=> L-Glutamate. ATP + L-Glutamate + tRNA(Gln) <=> AMP + Diphosphate + L-Glutamyl-tRNA(Gln) (R03651, EC 6.1.1.24). Catalysed by nondiscriminating glutamyl-tRNA synthetase: gltX.
- 2',3'-Cyclic CMP <=> 3'-CMP. 2',3'-Cyclic CMP + H2O <=> 3'-CMP (R03929, EC 3.1.4.16). Catalysed by 2',3'-cyclic-nucleotide 2'-phosphodiesterase: ymdB.
- 2-Methylbut-2-enoyl-CoA <=> (S)-2-Methylbutanoyl-CoA. (S)-2-Methylbutanoyl-CoA + Acceptor <=> 2-Methylbut-2-enoyl-CoA + Reduced acceptor (R03172, EC 1.3.8.1). Catalysed by butyryl-CoA dehydrogenase: bcd2.
- 5-Hydroxyindoleacetaldehyde <=> 5-Hydroxyindoleacetate. 5-Hydroxyindoleacetaldehyde + NAD+ + H2O <=> 5-Hydroxyindoleacetate + H+ + NADH (R04903, EC 1.2.1.3). Catalysed by aldehyde dehydrogenase (NAD+): A9CBEGH2_11240.
- L-Selenocystathionine <=> Selenohomocysteine. L-Selenocystathionine + H2O <=> Selenohomocysteine + Ammonia + Pyruvate (R04941, EC 4.4.1.13). Catalysed by cysteine-S-conjugate beta-lyase: malY.
- L-Selenomethionine <=> Selenomethionyl-tRNA(Met). ATP + L-Selenomethionine + tRNA(Met) <=> AMP + Diphosphate + Selenomethionyl-tRNA(Met) (R04773, EC 6.1.1.10). Catalysed by methionyl-tRNA synthetase: metG (A9CBEGH2_17400).
- 2',3'-Cyclic GMP <=> Guanosine 3'-phosphate. 2',3'-Cyclic GMP + H2O <=> Guanosine 3'-phosphate (R05135, EC 3.1.4.16). Catalysed by 2',3'-cyclic-nucleotide 2'-phosphodiesterase: ymdB.
- trans-3-Chloroacrylic acid <=> trans-3-Chloroallyl aldehyde. trans-3-Chloroallyl aldehyde + H2O <=> trans-3-Chloroacrylic acid + 2 H+ (R05237, EC 1.2.1.3). Catalysed by aldehyde dehydrogenase (NAD+): A9CBEGH2_11240.
- cis-3-Chloroacrylic acid <=> cis-3-Chloroallyl aldehyde. cis-3-Chloroallyl aldehyde + H2O <=> cis-3-Chloroacrylic acid + 2 H+ (R05238, EC 1.2.1.3). Catalysed by aldehyde dehydrogenase (NAD+): A9CBEGH2_11240.
- Chloroacetic acid <=> Chloroacetaldehyde. Chloroacetaldehyde + NAD+ + H2O <=> Chloroacetic acid + NADH + H+ (R05286, EC 1.2.1.3). Catalysed by aldehyde dehydrogenase (NAD+): A9CBEGH2_11240.
- Chloroacetic acid <=> Glycolate. Chloroacetic acid + H2O <=> Glycolate + Hydrochloric acid (R05287, EC 3.8.1.2). Catalysed by 2-haloacid dehalogenase: A9CBEGH2_16860, yfnB (A9CBEGH2_23180).
- Sorbitol 6-phosphate <=> Sorbose 1-phosphate. Sorbitol 6-phosphate + NADP+ <=> Sorbose 1-phosphate + NADPH + H+ (R03234, EC 1.1.1.-). Catalysed by L-sorbose 1-phosphate reductase: A9CBEGH2_07390.
- L-Allothreonine <=> Glycine. L-Allothreonine <=> Glycine + Acetaldehyde (R06171, EC 4.1.2.48). Catalysed by threonine aldolase: A9CBEGH2_04240.
- N-Acetyl-D-galactosamine <=> N-Acetyl-D-galactosamine 6-phosphate. N-Acetyl-D-galactosamine + Protein N(pi)-phospho-L-histidine <=> N-Acetyl-D-galactosamine 6-phosphate + Protein histidine (R08366, EC 2.7.1.-). Catalysed by N-acetylgalactosamine PTS system EIIA component: A9CBEGH2_12860, A9CBEGH2_14900; N-acetylgalactosamine PTS system EIIB component: A9CBEGH2_14880; N-acetylgalactosamine PTS system EIIC component: A9CBEGH2_14870; N-acetylgalactosamine PTS system EIID component: A9CBEGH2_14860.
- D-Galactosamine <=> D-Galactosamine 6-phosphate. D-Galactosamine + Protein N(pi)-phospho-L-histidine <=> D-Galactosamine 6-phosphate + Protein histidine (R08367, EC 2.7.1.-). Catalysed by N-acetylgalactosamine PTS system EIIA component: A9CBEGH2_12860, A9CBEGH2_14900; galactosamine PTS system EIIB component: A9CBEGH2_19010, A9CBEGH2_19030; galactosamine PTS system EIIC component: A9CBEGH2_19000; galactosamine PTS system EIID component: A9CBEGH2_18990.
- scyllo-Inositol <=> 2,4,6/3,5-Pentahydroxycyclohexanone. scyllo-Inositol + NADP+ <=> 2,4,6/3,5-Pentahydroxycyclohexanone + NADPH + H+ (R09954, EC 1.1.1.-). Catalysed by scyllo-inositol 2-dehydrogenase (NADP+): A9CBEGH2_03310, A9CBEGH2_17100.
- Linamarin <=> Acetone cyanohydrin. Linamarin + H2O <=> Acetone cyanohydrin + beta-D-Glucose (R10040, EC 3.2.1.21). Catalysed by beta-glucosidase: A9CBEGH2_15680.
- Daidzin <=> Daidzein. Daidzin + H2O <=> Daidzein + beta-D-Glucose (R13051, EC 3.2.1.21). Catalysed by beta-glucosidase: A9CBEGH2_15680.

Other genes on the map:
- atpA (A9CBEGH2_20780): ATP synthase subunit a [K02108]
- A9CBEGH2_20800: hypothetical protein [K02109]
- atpE (A9CBEGH2_20790): ATP synthase subunit c [K02110]
- A9CBEGH2_20820: ATP synthase subunit alpha [K02111; EC 7.1.2.2, 7.2.2.1]
- atpD (A9CBEGH2_20840): ATP synthase subunit beta [K02112; EC 7.1.2.2, 7.2.2.1]
- atpH (A9CBEGH2_20810): ATP synthase subunit delta [K02113]
- atpC (A9CBEGH2_20850): ATP synthase epsilon chain [K02114]
- A9CBEGH2_20830: ATP synthase subunit gamma [K02115]
- nagB (A9CBEGH2_01490): glucosamine-6-phosphate deaminase [K02564; EC 3.5.99.6]
- A9CBEGH2_04340: hypothetical protein [K04478; EC 2.4.99.28]
- A9CBEGH2_09230: hypothetical protein [K05366; EC 2.4.99.28, 3.4.16.4]
- dacB (A9CBEGH2_05900): D-alanyl-D-alanine carboxypeptidase DacB [K07258; EC 3.4.16.4]
- dacF (A9CBEGH2_09450): D-alanyl-D-alanine carboxypeptidase [K07258; EC 3.4.16.4]
- A9CBEGH2_10360: hypothetical protein [K07260; EC 3.4.17.14]
- A9CBEGH2_13740: hypothetical protein [K07260; EC 3.4.17.14]
- A9CBEGH2_15280: hypothetical protein [K07260; EC 3.4.17.14]
- spoVD (A9CBEGH2_02680): stage V sporulation protein D [K08384]
- pbpB (A9CBEGH2_12190): penicillin-binding protein 2B [K08724]
- pbpG (A9CBEGH2_21260): penicillin-binding protein 2D [K21464; EC 2.4.99.28, 3.4.16.4]
- yqgF (A9CBEGH2_06270): hypothetical protein [K21465]

Modules complete in this genome:
- Cysteine biosynthesis, serine => cysteine (M00021)
- Riboflavin biosynthesis, plants and bacteria, GTP => riboflavin/FMN/FAD (M00125)
- C1-unit interconversion, prokaryotes (M00140)
- Formaldehyde assimilation, ribulose monophosphate pathway (M00345)
- Glycolysis, core module involving three-carbon compounds (M00002)
- PRPP biosynthesis, ribose-5P => PRPP (M00005)
- Pentose phosphate pathway, oxidative phase, glucose-6P => ribulose-5P (M00006)
- Glycolysis (Embden-Meyerhof pathway), glucose => pyruvate (M00001)
- Coenzyme A biosynthesis, pantothenate => CoA (M00120)
- F-type ATPase, prokaryotes and chloroplasts (M00157)
- Phosphate acetyltransferase-acetate kinase pathway, acetyl-CoA => acetate (M00579)
- Pyruvate oxidation, pyruvate => acetyl-CoA (M00307)
- Glycogen degradation, glycogen => glucose-6P (M00855)
- Glycogen biosynthesis, glucose-1P => glycogen/starch (M00854)
- UDP-GlcNAc biosynthesis, prokaryotes, Fru-6P => UDP-GlcNAc (M00909)
- Thiamine salvage pathway, HMP/HET => TMP (M00899)
- UDP-MurNAc biosynthesis, Fru-6P => UDP-MurNAc (M00995)
- UDP-GlcA/GalA biosynthesis, UDP-Glc => UDP-GlcA => UDP-GalA (M00999)
- UDP-Galf biosynthesis, UDP-Glc => UDP-Galf (M01004)
